Biotin metabolism in Staphylococcus aureus HI010B
Subsystem of AGORA2 Staphylococcus aureus HI010B, a genome-scale metabolic model of Staphylococcus aureus HI010B, version 2.01. It holds 5 reactions and 6 genes.

1. 8-amino-7-oxononanoate synthase (AOXSr), EC 2.3.1.47
   L-alanine + proton + Pimeloyl-CoA ⇌ 8-Amino-7-oxononanoate + Carbon dioxide + Coenzyme A  (cytosol)
   MetaNetX MNXR733

2. adenosylmethionine-8-amino-7-oxononanoate transaminase (AMAOTr), EC 2.6.1.62
   8-Amino-7-oxononanoate + S-Adenosyl-L-methionine ⇌ S-Adenosyl-4-methylthio-2-oxobutanoate + 7,8-Diaminononanoate  (cytosol)
   Genes: 1156997.3.2428.peg
   MetaNetX MNXR700

3. dethiobiotin synthase (DBTS), EC 6.3.3.3
   ATP + Carbon dioxide + 7,8-Diaminononanoate → ADP + Dethiobiotin + 3 proton + hydrogenphosphate  (cytosol)
   Genes: 1156997.3.2429.peg
   MetaNetX MNXR1455

4. Biotin synthase (BTS4), EC 2.8.1.6
   S-Adenosyl-L-methionine + Dethiobiotin + Sulfur → Biotin + 5-Deoxyadenosine + proton + L-methionine  (cytosol)
   Genes: 1156997.3.2427.peg
   MetaNetX MNXR81823

5. biotin-carboxyl-carrier-protein:carbon-dioxide ligase (ADP-forming) (BTNCLi)
   Holocarboxylase (biotin covalent bound to Lys residue of apoC) + ATP + Bicarbonate → ADP + Carboxybiotin-carboxyl-carrier protein + proton + hydrogenphosphate  (cytosol)
   Genes: SUY_RS11810 and SUY_RS11165 and unknown gene and SUY_RS11815